# Cardiolipin Biosynthesis CL(13:0/14:0/i-20:0/i-20:0) (SMP0225848)

Organism: Homo sapiens
Category: Metabolite Pathway / Metabolic

## Description
Cardiolipin (CL) is an important component of the inner mitochondrial membrane where it constitutes about 20% of the total lipid composition. It is essential for the optimal function of numerous enzymes that are involved in mitochondrial energy metabolism (Wikipedia). Cardiolipin biosynthesis occurs mainly in the mitochondria, but there also exists an alternative synthesis route for CDP-diacylglycerol that takes place in the endoplasmic reticulum. This second route may supplement this pathway. All membrane-localized enzymes are coloured dark green in the image. First, dihydroxyacetone phosphate (or glycerone phosphate) from glycolysis is used by the cytosolic enzyme glycerol-3-phosphate dehydrogenase [NAD(+)] to synthesize sn-glycerol 3-phosphate. Second, the mitochondrial outer membrane enzyme glycerol-3-phosphate acyltransferase esterifies an acyl-group to the sn-1 position of sn-glycerol 3-phosphate to form 1-acyl-sn-glycerol 3-phosphate (lysophosphatidic acid or LPA). Third, the enzyme 1-acyl-sn-glycerol-3-phosphate acyltransferase converts LPA into phosphatidic acid (PA or 1,2-diacyl-sn-glycerol 3-phosphate) by esterifying an acyl-group to the sn-2 position of the glycerol backbone. PA is then transferred to the inner mitochondrial membrane to continue cardiolipin synthesis. Fourth, magnesium-dependent phosphatidate cytidylyltransferase catalyzes the conversion of PA into CDP-diacylglycerol. Fifth, CDP-diacylglycerol--glycerol-3-phosphate 3-phosphatidyltransferase synthesizes phosphatidylglycerophosphate (PGP). Sixth, phosphatidylglycerophosphatase and protein-tyrosine phosphatase dephosphorylates PGP to form phosphatidylglycerol (PG). Last, cardiolipin synthase catalyzes the synthesis of cardiolipin by transferring a phosphatidyl group from a second CDP-diacylglycerol to PG. It requires a divalent metal cation cofactor.

## Reactions among these elements
1. Dihydroxyacetone phosphate + NADH => Glycerol 3-phosphate + NAD; catalyst: Glycerol-3-phosphate dehydrogenase [NAD(+)], cytoplasmic (GPD1)

## Proteins
Glycerol-3-phosphate dehydrogenase [NAD(+)], cytoplasmic (GPD1, P21695); 1-Acyl-sn-glycerol-3-phosphate acyltransferase epsilon (AGPAT5, Q9NUQ2); Phosphatidate cytidylyltransferase 2 (CDS2, O95674); CDP-diacylglycerol--glycerol-3-phosphate 3-phosphatidyltransferase, mitochondrial (PGS1, Q32NB8); Phosphatidylglycerophosphatase and protein-tyrosine phosphatase 1 (PTPMT1, Q8WUK0); Cardiolipin synthase (CRLS1, Q9UJA2); Glycerol-3-phosphate acyltransferase

## Genes in the diagram
GPAM

## Metabolites
CDP-DG(i-20:0/i-20:0); Coenzyme A; Cytidine monophosphate; Cytidine triphosphate; Dihydroxyacetone phosphate; Glycerol 3-phosphate; Hydrogen Ion; NAD; NADH; PG(16:0/16:0); Phosphate; Pyrophosphate; Tetradecanoyl-CoA ; Tridecanoyl-CoA; Water

## References
PMID 16678169, PMID 21173190, PMID 22409430, PMID 18238778, PMID 24549054, PMID 7772607, PMID 14702039, PMID 17974005